reductive glycine pathway of autotrophic CO2 fixation in an organism or community that the file does not name
Subsystem of agita_genomic (mishakula-group/Dechloromonas_agitata_GSM), a genome-scale metabolic model of an organism or community that the file does not name. It holds 9 reactions and 8 genes.

- ATP-c0 + Acetate-c0 <-> ADP-c0 + Acetylphosphate-c0 in the cytosol. ATP:acetate phosphotransferase (EC 2.7.2.15, 2.7.2.1), encoded by NZ_KI912532_1_1583957_1585129 or NZ_KI912532_1_1933116_1931956 or NZ_KI912532_1_2188128_2186944.
- ATP-c0 + Propionate <-> ADP-c0 + Propionyl phosphate-c0 in the cytosol. ATP:propanoate phosphotransferase (EC 2.7.2.15, 2.7.2.1), encoded by NZ_KI912532_1_1583957_1585129 or NZ_KI912532_1_1933116_1931956 or NZ_KI912532_1_2188128_2186944.
- ATP-c0 + Acetate-c0 -> PPi-c0 + Acetyl adenylate-c0 in the cytosol. ATP:acetate adenylyltransferase (EC 6.2.1.1), encoded by NZ_KI912532_1_2342188_2344128 or NZ_KI912532_1_2902659_2904281 or NZ_KI912532_1_3363331_3361457 or NZ_KI912532_1_673582_671651.
- CoA-c0 + Acetyl adenylate-c0 -> H+-c0 + AMP-c0 + Acetyl-CoA-c0 in the cytosol. acetyl adenylate:CoA acetyltransferase (EC 6.2.1.1), encoded by NZ_KI912532_1_2342188_2344128 or NZ_KI912532_1_2902659_2904281 or NZ_KI912532_1_3363331_3361457 or NZ_KI912532_1_673582_671651.
- H+-c0 + CO2-c0 + Acetyl-CoA-c0 + 2 Reducedferredoxin-c0 <-> Pyruvate-c0 + CoA-c0 + 2 Oxidizedferredoxin-c0 in the cytosol. pyruvate ferredoxin oxidoreductase (EC 1.2.7.1), no gene assigned.
- ATP-c0 + CoA-c0 + Acetate-c0 -> PPi-c0 + H+-c0 + AMP-c0 + Acetyl-CoA-c0 in the cytosol. Acetate:CoA ligase (AMP-forming) (EC 6.2.1.1), encoded by NZ_KI912532_1_2342188_2344128 or NZ_KI912532_1_2902659_2904281 or NZ_KI912532_1_3363331_3361457 or NZ_KI912532_1_673582_671651.
- H2O-c0 + 5-10-Methenyltetrahydrofolate-c0 <-> H+-c0 + 10-Formyltetrahydrofolate-c0 in the cytosol. 5,10-Methenyltetrahydrofolate 5-hydrolase (decyclizing) (EC 3.5.4.9), encoded by NZ_KI912532_1_446050_445202.
- ATP-c0 + Formate-c0 + Tetrahydrofolate -> Phosphate-c0 + ADP-c0 + 10-Formyltetrahydrofolate-c0 in the cytosol. Formate:tetrahydrofolate ligase (ADP-forming) (EC 6.3.4.3), no gene assigned.
- NADP-c0 + 5-10-Methylenetetrahydrofolate <-> NADPH-c0 + 5-10-Methenyltetrahydrofolate-c0 in the cytosol. 5,10-methylenetetrahydrofolate:NADP+ oxidoreductase (EC 1.5.1.5), encoded by NZ_KI912532_1_446050_445202.

Genes: NZ_KI912532_1_2342188_2344128, NZ_KI912532_1_2902659_2904281, NZ_KI912532_1_3363331_3361457, NZ_KI912532_1_673582_671651, NZ_KI912532_1_1583957_1585129, NZ_KI912532_1_1933116_1931956, NZ_KI912532_1_2188128_2186944, NZ_KI912532_1_446050_445202